A KEGG organism pathway
Organism: Burkholderia pyrrocinia (Prokaryotes > Bacteria > Betaproteobacteria > Burkholderia)
Derived from the reference map by orthology, which does not show that the pathway is active here.

[Reaction sequence 1]
(1) ADP => dADP. dADP + Thioredoxin disulfide + H2O <=> Thioredoxin + ADP (R02017, EC 1.17.4.1). Catalysed by ribonucleoside-diphosphate reductase alpha chain: ABD05_08570; ribonucleoside-diphosphate reductase beta chain: ABD05_08575.
(2) dADP <=> dATP. ATP + dADP <=> ADP + dATP (R01137, EC 2.7.4.6). Catalysed by nucleoside-diphosphate kinase: ABD05_15255.
(3) New starting compound: GDP => dGDP. dGDP + Thioredoxin disulfide + H2O <=> GDP + Thioredoxin (R02019, EC 1.17.4.1). Catalysed by ribonucleoside-diphosphate reductase alpha chain: ABD05_08570; ribonucleoside-diphosphate reductase beta chain: ABD05_08575.
(4) dGDP <=> dGTP. ATP + dGDP <=> ADP + dGTP (R01857, EC 2.7.4.6). Catalysed by nucleoside-diphosphate kinase: ABD05_15255.
(5) New starting compound: CDP => dCDP. dCDP + Thioredoxin disulfide + H2O <=> Thioredoxin + CDP (R02024, EC 1.17.4.1). Catalysed by ribonucleoside-diphosphate reductase alpha chain: ABD05_08570; ribonucleoside-diphosphate reductase beta chain: ABD05_08575.
(6) dCDP <=> dCTP. ATP + dCDP <=> ADP + dCTP (R02326, EC 2.7.4.6). Catalysed by nucleoside-diphosphate kinase: ABD05_15255.
(7) New starting compound: UDP <=> dUDP. dUDP + Thioredoxin disulfide + H2O <=> Thioredoxin + UDP (R02018, EC 1.17.4.1). Catalysed by ribonucleoside-diphosphate reductase alpha chain: ABD05_08570; ribonucleoside-diphosphate reductase beta chain: ABD05_08575.
(8) dUDP <=> dUTP. ATP + dUDP <=> ADP + dUTP (R02331, EC 2.7.4.6). Catalysed by nucleoside-diphosphate kinase: ABD05_15255.

[Reaction sequence 2]
(1) UDP <=> dUDP. Reaction R02018 (ABD05_08570, ABD05_08575), as in step 7 of reaction sequence 1.
(2) dUDP <=> dUTP. Reaction R02331 (ABD05_15255), as in step 8 of reaction sequence 1.
(3) dUTP => dUMP. dUTP + H2O <=> dUMP + Diphosphate (R02100, EC 3.6.1.23). Catalysed by dUTP diphosphatase: ABD05_02625.
(4) dUMP => dTMP. dUMP + 5,10-Methylenetetrahydrofolate <=> Dihydrofolate + dTMP (R02101, EC 2.1.1.45). Catalysed by thymidylate synthase: thyA (ABD05_11040).
(5) dTMP => dTDP. ATP + dTMP <=> ADP + dTDP (R02094, EC 2.7.4.9). Catalysed by dTMP kinase: tmk (ABD05_15620).
(6) dTDP <=> dTTP. ATP + dTDP <=> ADP + dTTP (R02093, EC 2.7.4.6). Catalysed by nucleoside-diphosphate kinase: ABD05_15255.

[Reaction sequence 3]
(1) IMP => Xanthosine 5'-phosphate. IMP + NAD+ + H2O <=> Xanthosine 5'-phosphate + NADH + H+ (R01130, EC 1.1.1.205). Catalysed by IMP dehydrogenase: ABD05_16150.
(2) Xanthosine 5'-phosphate => GMP. ATP + Xanthosine 5'-phosphate + Ammonia <=> AMP + Diphosphate + GMP (R01230, EC 6.3.5.2). Catalysed by GMP synthase (glutamine-hydrolysing): ABD05_06390, guaA (ABD05_16140). Alternatively: ATP + Xanthosine 5'-phosphate + L-Glutamine + H2O <=> AMP + Diphosphate + GMP + L-Glutamate (R01231, EC 6.3.5.2). Catalysed by GMP synthase (glutamine-hydrolysing): ABD05_06390, guaA.
(3) GMP <=> GDP. ATP + GMP <=> ADP + GDP (R00332, EC 2.7.4.8). Catalysed by guanylate kinase: ABD05_10565.
(4) GDP <=> GTP. ATP + GDP <=> ADP + GTP (R00330, EC 2.7.4.6). Catalysed by nucleoside-diphosphate kinase: ABD05_15255.

[Reaction sequence 4]
(1) UMP <=> UDP. ATP + UMP <=> ADP + UDP (R00158, EC 2.7.4.22). Catalysed by uridylate kinase: ABD05_16280.
(2) UDP <=> UTP. ATP + UDP <=> ADP + UTP (R00156, EC 2.7.4.6). Catalysed by nucleoside-diphosphate kinase: ABD05_15255.
(3) UTP => CTP. ATP + UTP + Ammonia <=> ADP + Orthophosphate + CTP (R00571, EC 6.3.4.2). Catalysed by CTP synthase: pyrG (ABD05_00460). Alternatively: ATP + UTP + L-Glutamine + H2O <=> ADP + Orthophosphate + CTP + L-Glutamate (R00573, EC 6.3.4.2). Catalysed by CTP synthase: pyrG.
(4) CTP <=> CDP. ATP + CDP <=> ADP + CTP (R00570, EC 2.7.4.6). Catalysed by nucleoside-diphosphate kinase: ABD05_15255.

[Reaction sequence 5 (genes listed for only part of it)]
(1) AMP => IMP. Reaction R00181. No gene is listed for this step.
(2) IMP => Inosine. IMP + H2O <=> Inosine + Orthophosphate (R01126, EC 3.1.3.5). Catalysed by 5'/3'-nucleotidase: ABD05_15295, ABD05_20170.
(3) From the substrate of step 1: AMP => Adenosine. AMP + H2O <=> Adenosine + Orthophosphate (R00183, EC 3.1.3.5). Catalysed by 5'/3'-nucleotidase: ABD05_15295, ABD05_20170.
(4) Adenosine => Inosine. Adenosine + H2O <=> Inosine + Ammonia (R01560, EC 3.5.4.4). Catalysed by purine-nucleoside/S-methyl-5'-thioadenosine phosphorylase / adenosine deaminase: ABD05_15140.
(5) Inosine <=> Hypoxanthine. Inosine + Orthophosphate <=> Hypoxanthine + alpha-D-Ribose 1-phosphate (R01863, EC 2.4.2.1). Catalysed by purine-nucleoside/S-methyl-5'-thioadenosine phosphorylase / adenosine deaminase: ABD05_15140; purine/pyrimidine-nucleoside phosphorylase: ABD05_27285.
(6) Hypoxanthine => Xanthine. Hypoxanthine + NAD+ + H2O <=> Xanthine + NADH + H+ (R01768, EC 1.17.1.4). Catalysed by xanthine dehydrogenase small subunit: ABD05_09775; xanthine dehydrogenase large subunit: ABD05_09780.
(7) Xanthine => Urate. Xanthine + NAD+ + H2O <=> Urate + NADH + H+ (R02103, EC 1.17.1.4). Catalysed by xanthine dehydrogenase small subunit: ABD05_09775; xanthine dehydrogenase large subunit: ABD05_09780.

[Reaction sequence 6]
(1) IMP => N6-(1,2-Dicarboxyethyl)-AMP. GTP + IMP + L-Aspartate <=> GDP + Orthophosphate + N6-(1,2-Dicarboxyethyl)-AMP (R01135, EC 6.3.4.4). Catalysed by adenylosuccinate synthase: ABD05_15185, ABD05_34565.
(2) N6-(1,2-Dicarboxyethyl)-AMP => AMP. N6-(1,2-Dicarboxyethyl)-AMP <=> Fumarate + AMP (R01083, EC 4.3.2.2). Catalysed by adenylosuccinate lyase: ABD05_08900.
(3) AMP <=> ADP. ATP + AMP <=> 2 ADP (R00127, EC 2.7.4.3). Catalysed by adenylate kinase: ABD05_02785.
(4) ADP <=> ATP. ATP + NDP <=> ADP + Nucleoside triphosphate (R00331, EC 2.7.4.6). Catalysed by nucleoside-diphosphate kinase: ABD05_15255.

[Reaction sequence 7]
(1) GMP => Guanosine. GMP + H2O <=> Guanosine + Orthophosphate (R01227, EC 3.1.3.5). Catalysed by 5'/3'-nucleotidase: ABD05_15295, ABD05_20170.
(2) Guanosine <=> Guanine. Guanosine + Orthophosphate <=> Guanine + alpha-D-Ribose 1-phosphate (R02147, EC 2.4.2.1). Catalysed by purine-nucleoside/S-methyl-5'-thioadenosine phosphorylase / adenosine deaminase: ABD05_15140; purine/pyrimidine-nucleoside phosphorylase: ABD05_27285.
(3) Guanine => Xanthine. Guanine + H2O <=> Xanthine + Ammonia (R01676, EC 3.5.4.3). Catalysed by guanine deaminase: ABD05_10690.
(4) Xanthine => Urate. Reaction R02103 (ABD05_09775, ABD05_09780), as in step 7 of reaction sequence 5.

[Further reactions]
* AMP => Adenine. AMP + H2O <=> Adenine + D-Ribose 5-phosphate (R00182, EC 3.2.2.4). Catalysed by AMP nucleosidase: ABD05_17300.
* Adenine <=> AMP. AMP + Diphosphate <=> Adenine + 5-Phospho-alpha-D-ribose 1-diphosphate (R00190, EC 2.4.2.7). Catalysed by adenine phosphoribosyltransferase: ABD05_03955.
* Adenine => Hypoxanthine. Adenine + H2O <=> Hypoxanthine + Ammonia (R01244, EC 3.5.4.2). Catalysed by adenine deaminase: ABD05_10700.
* Hypoxanthine => IMP. IMP + Diphosphate <=> Hypoxanthine + 5-Phospho-alpha-D-ribose 1-diphosphate (R01132, EC 2.4.2.8). Catalysed by hypoxanthine phosphoribosyltransferase: ABD05_08545.
* dGTP => Deoxyguanosine. dGTP + H2O <=> Deoxyguanosine + Triphosphate (R01856, EC 3.1.5.1). Catalysed by dGTPase: ABD05_07630.
* dGMP => Deoxyguanosine. dGMP + H2O <=> Deoxyguanosine + Orthophosphate (R01968, EC 3.1.3.5). Catalysed by 5'/3'-nucleotidase: ABD05_15295, ABD05_20170.
* Guanine => GMP. GMP + Diphosphate <=> Guanine + 5-Phospho-alpha-D-ribose 1-diphosphate (R01229, EC 2.4.2.8). Catalysed by hypoxanthine phosphoribosyltransferase: ABD05_08545.
* dGMP <=> dGDP. ATP + dGMP <=> ADP + dGDP (R02090, EC 2.7.4.8). Catalysed by guanylate kinase: ABD05_10565.
* Cytosine => Uracil. Cytosine + H2O <=> Uracil + Ammonia (R00974, EC 3.5.4.1). Catalysed by cytosine/creatinine deaminase: ABD05_24750.
* Uracil => UMP. UMP + Diphosphate <=> Uracil + 5-Phospho-alpha-D-ribose 1-diphosphate (R00966, EC 2.4.2.9). Catalysed by uracil phosphoribosyltransferase: ABD05_01500; pyrimidine operon attenuation protein / uracil phosphoribosyltransferase: ABD05_09960.
* UMP => Uridine. UMP + H2O <=> Uridine + Orthophosphate (R00963, EC 3.1.3.5). Catalysed by 5'/3'-nucleotidase: ABD05_15295, ABD05_20170.
* Uridine <=> Uracil. Uridine + Orthophosphate <=> Uracil + alpha-D-Ribose 1-phosphate (R01876, EC 2.4.2.2). Catalysed by purine/pyrimidine-nucleoside phosphorylase: ABD05_27285.
* CMP => Cytidine. CMP + H2O <=> Cytidine + Orthophosphate (R00511, EC 3.1.3.5). Catalysed by 5'/3'-nucleotidase: ABD05_15295, ABD05_20170.
* CMP <=> CDP. ATP + CMP <=> ADP + CDP (R00512, EC 2.7.4.25). Catalysed by CMP/dCMP kinase: ABD05_10840.
* Cytidine => Uridine. Cytidine + H2O <=> Uridine + Ammonia (R01878, EC 3.5.4.5). Catalysed by cytidine deaminase: ABD05_30415.
* Cytidine <=> Cytosine. Cytidine + Orthophosphate <=> Cytosine + alpha-D-Ribose 1-phosphate (R02296, EC 2.4.2.2). Catalysed by purine/pyrimidine-nucleoside phosphorylase: ABD05_27285.
* dUMP => dUDP. ATP + dUMP <=> ADP + dUDP (R02098, EC 2.7.4.9). Catalysed by dTMP kinase: tmk.
* dUMP => Deoxyuridine. dUMP + H2O <=> Deoxyuridine + Orthophosphate (R02102, EC 3.1.3.5). Catalysed by 5'/3'-nucleotidase: ABD05_15295, ABD05_20170.
* dCMP => Deoxycytidine. dCMP + H2O <=> Deoxycytidine + Orthophosphate (R01664, EC 3.1.3.5). Catalysed by 5'/3'-nucleotidase: ABD05_15295, ABD05_20170.
* dCMP <=> dCDP. ATP + dCMP <=> ADP + dCDP (R01665, EC 2.7.4.25). Catalysed by CMP/dCMP kinase: ABD05_10840.
* Deoxycytidine => Deoxyuridine. Deoxycytidine + H2O <=> Deoxyuridine + Ammonia (R02485, EC 3.5.4.5). Catalysed by cytidine deaminase: ABD05_30415.
* dCTP => dUTP. dCTP + H2O <=> dUTP + Ammonia (R02325, EC 3.5.4.13). Catalysed by dCTP deaminase: dcd (ABD05_02205).
* dTMP => Thymidine. dTMP + H2O <=> Thymidine + Orthophosphate (R01569, EC 3.1.3.5). Catalysed by 5'/3'-nucleotidase: ABD05_15295, ABD05_20170.
* Thymidine <=> Thymine. Thymidine + Orthophosphate <=> Thymine + 2-Deoxy-D-ribose 1-phosphate (R01570, EC 2.4.2.2, 2.4.2.4). Catalysed by thymidine phosphorylase: ABD05_30410; purine/pyrimidine-nucleoside phosphorylase: ABD05_27285.
* dTTP => dTMP. dTTP + H2O <=> dTMP + Diphosphate (R11323, EC 3.6.1.-). Catalysed by nucleoside triphosphate pyrophosphatase: ABD05_01535.
* Adenosine <=> AMP. ATP + Adenosine <=> ADP + AMP (R00185, EC 2.7.1.20). Catalysed by adenosine kinase: ABD05_08590.
* Adenosine <=> Adenine. Adenosine + Orthophosphate <=> Adenine + alpha-D-Ribose 1-phosphate (R01561, EC 2.4.2.1). Catalysed by purine-nucleoside/S-methyl-5'-thioadenosine phosphorylase / adenosine deaminase: ABD05_15140; purine/pyrimidine-nucleoside phosphorylase: ABD05_27285.
* Xanthine => Xanthosine 5'-phosphate. Xanthosine 5'-phosphate + Diphosphate <=> Xanthine + 5-Phospho-alpha-D-ribose 1-diphosphate (R02142, EC 2.4.2.8). Catalysed by hypoxanthine phosphoribosyltransferase: ABD05_08545.
* Xanthosine 5'-phosphate => Xanthosine. Xanthosine 5'-phosphate + H2O <=> Xanthosine + Orthophosphate (R02719, EC 3.1.3.5). Catalysed by 5'/3'-nucleotidase: ABD05_15295, ABD05_20170.
* Xanthosine <=> Xanthine. Xanthosine + Orthophosphate <=> Xanthine + alpha-D-Ribose 1-phosphate (R02297, EC 2.4.2.1). Catalysed by purine/pyrimidine-nucleoside phosphorylase: ABD05_27285.
* UTP => UMP. UTP + H2O <=> UMP + Diphosphate (R00662, EC 3.6.1.-). Catalysed by nucleoside triphosphate pyrophosphatase: ABD05_01535.
* CTP => CMP. CTP + H2O <=> CMP + Diphosphate (R00515, EC 3.6.1.-). Catalysed by nucleoside triphosphate pyrophosphatase: ABD05_01535.
* XTP => Xanthosine 5'-phosphate. XTP + H2O <=> Xanthosine 5'-phosphate + Diphosphate (R02720, EC 3.6.1.66). Catalysed by XTP/dITP diphosphohydrolase: ABD05_10550.
* dIDP <=> dITP. ATP + dIDP <=> ADP + dITP (R03530, EC 2.7.4.6). Catalysed by nucleoside-diphosphate kinase: ABD05_15255.
* dITP => 2'-Deoxyinosine 5'-phosphate. dITP + H2O <=> 2'-Deoxyinosine 5'-phosphate + Diphosphate (R03531, EC 3.6.1.66). Catalysed by XTP/dITP diphosphohydrolase: ABD05_10550.
* 2'-Deoxyinosine 5'-phosphate => Deoxyinosine. 2'-Deoxyinosine 5'-phosphate + H2O <=> Deoxyinosine + Orthophosphate (R12958, EC 3.1.3.5). Catalysed by 5'/3'-nucleotidase: ABD05_15295, ABD05_20170.
* IDP <=> ITP. ATP + IDP <=> ADP + ITP (R00722, EC 2.7.4.6). Catalysed by nucleoside-diphosphate kinase: ABD05_15255.
* dAMP <=> dADP. ATP + dAMP <=> ADP + dADP (R01547, EC 2.7.4.3). Catalysed by adenylate kinase: ABD05_02785.
* dAMP => Deoxyadenosine. dAMP + H2O <=> Deoxyadenosine + Orthophosphate (R02088, EC 3.1.3.5). Catalysed by 5'/3'-nucleotidase: ABD05_15295, ABD05_20170.

This pathway is Nucleotide metabolism - Burkholderia pyrrocinia.
KEGG pathway bpyr01232
Class: Pathway map

[Modules complete in this genome]
* Adenine ribonucleotide biosynthesis, IMP => ADP,ATP (M00049)
* Guanine ribonucleotide biosynthesis, IMP => GDP,GTP (M00050)
* Pyrimidine ribonucleotide biosynthesis, UMP => UDP/UTP,CDP/CTP (M00052)
* Deoxyribonucleotide biosynthesis, ADP/GDP/CDP/UDP => dATP/dGTP/dCTP/dUTP (M00053)
* Pyrimidine deoxyribonucleotide biosynthesis, UDP => dTTP (M00938)
* Guanine ribonucleotide degradation, GMP => Urate (M00959)
* Adenine ribonucleotide degradation, AMP => Urate (M00958)
